One subsystem of AGORA2 Streptococcus agalactiae str Gottschalk 13227, a genome-scale metabolic model of Streptococcus agalactiae str Gottschalk 13227, version 2.01: 7 reactions and 14 genes.

- Farnesyl diphosphate <-> alpha-Farnesene + Diphosphate in the cytosol. (2E,6E)-farnesyl-diphosphate diphosphate-lyase(alpha-farnesene-forming), encoded by SAG0210_RS114440 or WP_001269902.1.
- 2 proton + Hydroxymethylglutaryl-CoA + 2 Nicotinamide adenine dinucleotide - reduced -> Coenzyme A + (R)-mevalonate + 2 Nicotinamide adenine dinucleotide in the cytosol. Hydroxymethylglutaryl CoA reductase (ir) (EC 1.1.1.88), encoded by SAG0210_RS114130.
- ATP + (R)-mevalonate -> (R)-5-phosphonatomevalonate(3-) + ADP + proton in the cytosol. Mevalonate Kinase (ATP) Cytosol, encoded by (WP_000659719.1 or SAG0210_RS114175) or (scrK or SAG0210_RS112535).
- (R)-5-phosphonatomevalonate(3-) + ATP -> (R)-5-Diphosphomevalonate + ADP in the cytosol. Phosphomevalonate Kinase, Cytosol, encoded by WP_000241520.1 or SAG0210_RS114165.
- (R)-5-Diphosphomevalonate + ATP -> ADP + Carbon dioxide + Isopentenyl diphosphate + hydrogenphosphate in the cytosol. Diphosphomevalonate Decarboxylase, Cytosol, encoded by WP_000348826.1 or SAG0210_RS114170.
- Isopentenyl diphosphate <-> Dimethylallyl diphosphate in the cytosol. Isopentenyl-Diphosphate D-Isomerase (EC 5.3.3.2), encoded by SAG0210_RS114160.
- Coenzyme A + proton + Hydroxymethylglutaryl-CoA <-> Acetoacetyl-CoA + Acetyl-CoA + Water in the cytosol. Hydroxymethylglutaryl CoA synthase (EC 2.3.3.10), encoded by WP_001244949.1 or SAG0210_RS114125.

Subsystem: Squalene and cholesterol synthesis